One subsystem of Model Exported from COBRA Toolbox (emilpaulitz/PCM), a genome-scale metabolic model of an organism or community that the file does not name: 1302 reactions and 102 genes (part 15 of 19).

reaction | equation | compartment | EC | gene rule | PMID
photosystem II | 2 H2O, water [chloroplast] + 4 H+, proton [chloroplast] + 4 Photon [chloroplast] + 2 Plastoquinone-9 [chloroplast] -> O2, oxygen [chloroplast] + 4 H+, proton [thylakoidLumen] + 2 Plastoquinol-9 [chloroplast] | several | 1.10.3.9 | ATZin9_CG10040 and ATZin9_CG10440 and ATZin9_CG10540 and ATZin9_CG10550 and AtCg00070 and AtCg00080 and AtCg00220 and AtCg00270 and AtCg00300 and AtCg00550 and AtCg00560 and AtCg00570 and AtCg00580 and AtCg00690 and AtCg00700 and ATZin9_1G15510 and ATZin9_1G42340 and ATZin9_1G59980 and ATZin9_1G70640 and ATZin9_2G15290 and ATZin9_2G30920 and ATZin9_3G30300 and ATZin9_3G46220 and ATZin9_4G28790 | -
photosystem II | 2 H2O, water [chloroplast] + 4 H+, proton [chloroplast] + 4 Photon [chloroplast] + 2 Plastoquinone-9 [chloroplast] -> O2, oxygen [chloroplast] + 4 H+, proton [thylakoidLumen] + 2 Plastoquinol-9 [chloroplast] | several | 1.10.3.9 | ATZin9_CG10140 and ATZin9_CG10200 and ATZin9_CG10330 and ATZin9_CG10860 and AtCg00070 and AtCg00080 and AtCg00220 and AtCg00270 and AtCg00300 and AtCg00550 and AtCg00560 and AtCg00570 and AtCg00580 and AtCg00690 and AtCg00700 and ATZin9_1G15510 and ATZin9_1G42340 and ATZin9_1G59980 and ATZin9_1G70640 and ATZin9_2G15290 and ATZin9_2G30920 and ATZin9_3G30300 and ATZin9_3G46220 and ATZin9_4G28790 | -
photosystem II | 2 H2O, water [chloroplast] + 4 H+, proton [chloroplast] + 4 Photon [chloroplast] + 2 Plastoquinone-9 [chloroplast] -> O2, oxygen [chloroplast] + 4 H+, proton [thylakoidLumen] + 2 Plastoquinol-9 [chloroplast] | several | 1.10.3.9 | ATZin9_CG10140 and ATZin9_CG10200 and ATZin9_CG10320 and ATZin9_CG10870 and AtCg00070 and AtCg00080 and AtCg00220 and AtCg00270 and AtCg00300 and AtCg00550 and AtCg00560 and AtCg00570 and AtCg00580 and AtCg00690 and AtCg00700 and ATZin9_1G15510 and ATZin9_1G42340 and ATZin9_1G59980 and ATZin9_1G70640 and ATZin9_2G15290 and ATZin9_2G30920 and ATZin9_3G30300 and ATZin9_3G46220 and ATZin9_4G28790 | -
photosystem II | 2 H2O, water [chloroplast] + 4 H+, proton [chloroplast] + 4 Photon [chloroplast] + 2 Plastoquinone-9 [chloroplast] -> O2, oxygen [chloroplast] + 4 H+, proton [thylakoidLumen] + 2 Plastoquinol-9 [chloroplast] | several | 1.10.3.9 | ATZin9_CG10040 and ATZin9_CG10200 and ATZin9_CG10330 and ATZin9_CG10930 and AtCg00070 and AtCg00080 and AtCg00220 and AtCg00270 and AtCg00300 and AtCg00550 and AtCg00560 and AtCg00570 and AtCg00580 and AtCg00690 and AtCg00700 and ATZin9_1G15510 and ATZin9_1G42340 and ATZin9_1G59980 and ATZin9_1G70640 and ATZin9_2G15290 and ATZin9_2G30920 and ATZin9_3G30300 and ATZin9_3G46220 and ATZin9_4G28790 | -
photosystem II | 2 H2O, water [chloroplast] + 4 H+, proton [chloroplast] + 4 Photon [chloroplast] + 2 Plastoquinone-9 [chloroplast] -> O2, oxygen [chloroplast] + 4 H+, proton [thylakoidLumen] + 2 Plastoquinol-9 [chloroplast] | several | 1.10.3.9 | ATZin9_CG10040 and ATZin9_CG10200 and ATZin9_CG10320 and ATZin9_CG10940 and AtCg00070 and AtCg00080 and AtCg00220 and AtCg00270 and AtCg00300 and AtCg00550 and AtCg00560 and AtCg00570 and AtCg00580 and AtCg00690 and AtCg00700 and ATZin9_1G15510 and ATZin9_1G42340 and ATZin9_1G59980 and ATZin9_1G70640 and ATZin9_2G15290 and ATZin9_2G30920 and ATZin9_3G30300 and ATZin9_3G46220 and ATZin9_4G28790 | -
photosystem II | 2 H2O, water [chloroplast] + 4 H+, proton [chloroplast] + 4 Photon [chloroplast] + 2 Plastoquinone-9 [chloroplast] -> O2, oxygen [chloroplast] + 4 H+, proton [thylakoidLumen] + 2 Plastoquinol-9 [chloroplast] | several | 1.10.3.9 | ATZin9_CG10200 and ATZin9_CG10550 and ATZin9_CG10860 and ATZin9_CG11200 and AtCg00070 and AtCg00080 and AtCg00220 and AtCg00270 and AtCg00300 and AtCg00550 and AtCg00560 and AtCg00570 and AtCg00580 and AtCg00690 and AtCg00700 and ATZin9_1G15510 and ATZin9_1G42340 and ATZin9_1G59980 and ATZin9_1G70640 and ATZin9_2G15290 and ATZin9_2G30920 and ATZin9_3G30300 and ATZin9_4G28790 and ATZin9_5G64690 | -
photosystem II | 2 H2O, water [chloroplast] + 4 H+, proton [chloroplast] + 4 Photon [chloroplast] + 2 Plastoquinone-9 [chloroplast] -> O2, oxygen [chloroplast] + 4 H+, proton [thylakoidLumen] + 2 Plastoquinol-9 [chloroplast] | several | 1.10.3.9 | ATZin9_CG10140 and ATZin9_CG10200 and ATZin9_CG10330 and ATZin9_CG10790 and AtCg00070 and AtCg00080 and AtCg00220 and AtCg00270 and AtCg00300 and AtCg00550 and AtCg00560 and AtCg00570 and AtCg00580 and AtCg00690 and AtCg00700 and ATZin9_1G15510 and ATZin9_1G42340 and ATZin9_1G59980 and ATZin9_1G70640 and ATZin9_2G15290 and ATZin9_2G30920 and ATZin9_3G30300 and ATZin9_3G46220 and ATZin9_4G28790 | -
photosystem II | 2 H2O, water [chloroplast] + 4 H+, proton [chloroplast] + 4 Photon [chloroplast] + 2 Plastoquinone-9 [chloroplast] -> O2, oxygen [chloroplast] + 4 H+, proton [thylakoidLumen] + 2 Plastoquinol-9 [chloroplast] | several | 1.10.3.9 | ATZin9_CG10140 and ATZin9_CG10200 and ATZin9_CG10320 and ATZin9_CG10800 and AtCg00070 and AtCg00080 and AtCg00220 and AtCg00270 and AtCg00300 and AtCg00550 and AtCg00560 and AtCg00570 and AtCg00580 and AtCg00690 and AtCg00700 and ATZin9_1G15510 and ATZin9_1G42340 and ATZin9_1G59980 and ATZin9_1G70640 and ATZin9_2G15290 and ATZin9_2G30920 and ATZin9_3G30300 and ATZin9_3G46220 and ATZin9_4G28790 | -
photosystem II | 2 H2O, water [chloroplast] + 4 H+, proton [chloroplast] + 4 Photon [chloroplast] + 2 Plastoquinone-9 [chloroplast] -> O2, oxygen [chloroplast] + 4 H+, proton [thylakoidLumen] + 2 Plastoquinol-9 [chloroplast] | several | 1.10.3.9 | ATZin9_CG10140 and ATZin9_CG10330 and ATZin9_CG10440 and ATZin9_CG10540 and AtCg00070 and AtCg00080 and AtCg00220 and AtCg00270 and AtCg00300 and AtCg00550 and AtCg00560 and AtCg00570 and AtCg00580 and AtCg00690 and AtCg00700 and ATZin9_1G15510 and ATZin9_1G42340 and ATZin9_1G59980 and ATZin9_1G70640 and ATZin9_2G15290 and ATZin9_2G30920 and ATZin9_3G30300 and ATZin9_3G46220 and ATZin9_4G28790 | -
photosystem II | 2 H2O, water [chloroplast] + 4 H+, proton [chloroplast] + 4 Photon [chloroplast] + 2 Plastoquinone-9 [chloroplast] -> O2, oxygen [chloroplast] + 4 H+, proton [thylakoidLumen] + 2 Plastoquinol-9 [chloroplast] | several | 1.10.3.9 | ATZin9_CG10140 and ATZin9_CG10320 and ATZin9_CG10440 and ATZin9_CG10550 and AtCg00070 and AtCg00080 and AtCg00220 and AtCg00270 and AtCg00300 and AtCg00550 and AtCg00560 and AtCg00570 and AtCg00580 and AtCg00690 and AtCg00700 and ATZin9_1G15510 and ATZin9_1G42340 and ATZin9_1G59980 and ATZin9_1G70640 and ATZin9_2G15290 and ATZin9_2G30920 and ATZin9_3G30300 and ATZin9_3G46220 and ATZin9_4G28790 | -
photosystem II | 2 H2O, water [chloroplast] + 4 H+, proton [chloroplast] + 4 Photon [chloroplast] + 2 Plastoquinone-9 [chloroplast] -> O2, oxygen [chloroplast] + 4 H+, proton [thylakoidLumen] + 2 Plastoquinol-9 [chloroplast] | several | 1.10.3.9 | ATZin9_CG10140 and ATZin9_CG10200 and ATZin9_CG10540 and ATZin9_CG10550 and AtCg00070 and AtCg00080 and AtCg00220 and AtCg00270 and AtCg00300 and AtCg00550 and AtCg00560 and AtCg00570 and AtCg00580 and AtCg00690 and AtCg00700 and ATZin9_1G15510 and ATZin9_1G42340 and ATZin9_1G59980 and ATZin9_1G70640 and ATZin9_2G15290 and ATZin9_2G30920 and ATZin9_3G30300 and ATZin9_3G46220 and ATZin9_4G28790 | -
photosystem II | 2 H2O, water [chloroplast] + 4 H+, proton [chloroplast] + 4 Photon [chloroplast] + 2 Plastoquinone-9 [chloroplast] -> O2, oxygen [chloroplast] + 4 H+, proton [thylakoidLumen] + 2 Plastoquinol-9 [chloroplast] | several | 1.10.3.9 | ATZin9_CG10040 and ATZin9_CG10200 and ATZin9_CG10330 and ATZin9_CG10860 and AtCg00070 and AtCg00080 and AtCg00220 and AtCg00270 and AtCg00300 and AtCg00550 and AtCg00560 and AtCg00570 and AtCg00580 and AtCg00690 and AtCg00700 and ATZin9_1G15510 and ATZin9_1G42340 and ATZin9_1G59980 and ATZin9_1G70640 and ATZin9_2G15290 and ATZin9_2G30920 and ATZin9_3G30300 and ATZin9_3G46220 and ATZin9_4G28790 | -
photosystem II | 2 H2O, water [chloroplast] + 4 H+, proton [chloroplast] + 4 Photon [chloroplast] + 2 Plastoquinone-9 [chloroplast] -> O2, oxygen [chloroplast] + 4 H+, proton [thylakoidLumen] + 2 Plastoquinol-9 [chloroplast] | several | 1.10.3.9 | ATZin9_CG10040 and ATZin9_CG10200 and ATZin9_CG10320 and ATZin9_CG10870 and AtCg00070 and AtCg00080 and AtCg00220 and AtCg00270 and AtCg00300 and AtCg00550 and AtCg00560 and AtCg00570 and AtCg00580 and AtCg00690 and AtCg00700 and ATZin9_1G15510 and ATZin9_1G42340 and ATZin9_1G59980 and ATZin9_1G70640 and ATZin9_2G15290 and ATZin9_2G30920 and ATZin9_3G30300 and ATZin9_3G46220 and ATZin9_4G28790 | -
photosystem II | 2 H2O, water [chloroplast] + 4 H+, proton [chloroplast] + 4 Photon [chloroplast] + 2 Plastoquinone-9 [chloroplast] -> O2, oxygen [chloroplast] + 4 H+, proton [thylakoidLumen] + 2 Plastoquinol-9 [chloroplast] | several | 1.10.3.9 | ATZin9_CG10040 and ATZin9_CG10200 and ATZin9_CG10330 and ATZin9_CG10790 and AtCg00070 and AtCg00080 and AtCg00220 and AtCg00270 and AtCg00300 and AtCg00550 and AtCg00560 and AtCg00570 and AtCg00580 and AtCg00690 and AtCg00700 and ATZin9_1G15510 and ATZin9_1G42340 and ATZin9_1G59980 and ATZin9_1G70640 and ATZin9_2G15290 and ATZin9_2G30920 and ATZin9_3G30300 and ATZin9_3G46220 and ATZin9_4G28790 | -
photosystem II | 2 H2O, water [chloroplast] + 4 H+, proton [chloroplast] + 4 Photon [chloroplast] + 2 Plastoquinone-9 [chloroplast] -> O2, oxygen [chloroplast] + 4 H+, proton [thylakoidLumen] + 2 Plastoquinol-9 [chloroplast] | several | 1.10.3.9 | ATZin9_CG10040 and ATZin9_CG10200 and ATZin9_CG10320 and ATZin9_CG10800 and AtCg00070 and AtCg00080 and AtCg00220 and AtCg00270 and AtCg00300 and AtCg00550 and AtCg00560 and AtCg00570 and AtCg00580 and AtCg00690 and AtCg00700 and ATZin9_1G15510 and ATZin9_1G42340 and ATZin9_1G59980 and ATZin9_1G70640 and ATZin9_2G15290 and ATZin9_2G30920 and ATZin9_3G30300 and ATZin9_3G46220 and ATZin9_4G28790 | -
photosystem II | 2 H2O, water [chloroplast] + 4 H+, proton [chloroplast] + 4 Photon [chloroplast] + 2 Plastoquinone-9 [chloroplast] -> O2, oxygen [chloroplast] + 4 H+, proton [thylakoidLumen] + 2 Plastoquinol-9 [chloroplast] | several | 1.10.3.9 | ATZin9_CG10040 and ATZin9_CG10330 and ATZin9_CG10440 and ATZin9_CG10540 and AtCg00070 and AtCg00080 and AtCg00220 and AtCg00270 and AtCg00300 and AtCg00550 and AtCg00560 and AtCg00570 and AtCg00580 and AtCg00690 and AtCg00700 and ATZin9_1G15510 and ATZin9_1G42340 and ATZin9_1G59980 and ATZin9_1G70640 and ATZin9_2G15290 and ATZin9_2G30920 and ATZin9_3G30300 and ATZin9_3G46220 and ATZin9_4G28790 | -
photosystem II | 2 H2O, water [chloroplast] + 4 H+, proton [chloroplast] + 4 Photon [chloroplast] + 2 Plastoquinone-9 [chloroplast] -> O2, oxygen [chloroplast] + 4 H+, proton [thylakoidLumen] + 2 Plastoquinol-9 [chloroplast] | several | 1.10.3.9 | ATZin9_CG10200 and ATZin9_CG10540 and ATZin9_CG10870 and ATZin9_CG11200 and AtCg00070 and AtCg00080 and AtCg00220 and AtCg00270 and AtCg00300 and AtCg00550 and AtCg00560 and AtCg00570 and AtCg00580 and AtCg00690 and AtCg00700 and ATZin9_1G15510 and ATZin9_1G42340 and ATZin9_1G59980 and ATZin9_1G70640 and ATZin9_2G15290 and ATZin9_2G30920 and ATZin9_3G30300 and ATZin9_4G28790 and ATZin9_5G64690 | -
photosystem II | 2 H2O, water [chloroplast] + 4 H+, proton [chloroplast] + 4 Photon [chloroplast] + 2 Plastoquinone-9 [chloroplast] -> O2, oxygen [chloroplast] + 4 H+, proton [thylakoidLumen] + 2 Plastoquinol-9 [chloroplast] | several | 1.10.3.9 | ATZin9_CG10040 and ATZin9_CG10320 and ATZin9_CG10440 and ATZin9_CG10550 and AtCg00070 and AtCg00080 and AtCg00220 and AtCg00270 and AtCg00300 and AtCg00550 and AtCg00560 and AtCg00570 and AtCg00580 and AtCg00690 and AtCg00700 and ATZin9_1G15510 and ATZin9_1G42340 and ATZin9_1G59980 and ATZin9_1G70640 and ATZin9_2G15290 and ATZin9_2G30920 and ATZin9_3G30300 and ATZin9_3G46220 and ATZin9_4G28790 | -
photosystem II | 2 H2O, water [chloroplast] + 4 H+, proton [chloroplast] + 4 Photon [chloroplast] + 2 Plastoquinone-9 [chloroplast] -> O2, oxygen [chloroplast] + 4 H+, proton [thylakoidLumen] + 2 Plastoquinol-9 [chloroplast] | several | 1.10.3.9 | ATZin9_CG10040 and ATZin9_CG10200 and ATZin9_CG10540 and ATZin9_CG10550 and AtCg00070 and AtCg00080 and AtCg00220 and AtCg00270 and AtCg00300 and AtCg00550 and AtCg00560 and AtCg00570 and AtCg00580 and AtCg00690 and AtCg00700 and ATZin9_1G15510 and ATZin9_1G42340 and ATZin9_1G59980 and ATZin9_1G70640 and ATZin9_2G15290 and ATZin9_2G30920 and ATZin9_3G30300 and ATZin9_3G46220 and ATZin9_4G28790 | -
photosystem II | 2 H2O, water [chloroplast] + 4 H+, proton [chloroplast] + 4 Photon [chloroplast] + 2 Plastoquinone-9 [chloroplast] -> O2, oxygen [chloroplast] + 4 H+, proton [thylakoidLumen] + 2 Plastoquinol-9 [chloroplast] | several | 1.10.3.9 | ATZin9_CG10140 and ATZin9_CG10320 and ATZin9_CG10330 and ATZin9_CG10440 and AtCg00070 and AtCg00080 and AtCg00220 and AtCg00270 and AtCg00300 and AtCg00550 and AtCg00560 and AtCg00570 and AtCg00580 and AtCg00690 and AtCg00700 and ATZin9_1G15510 and ATZin9_1G42340 and ATZin9_1G59980 and ATZin9_1G70640 and ATZin9_2G15290 and ATZin9_2G30920 and ATZin9_3G30300 and ATZin9_3G46220 and ATZin9_4G28790 | -
photosystem II | 2 H2O, water [chloroplast] + 4 H+, proton [chloroplast] + 4 Photon [chloroplast] + 2 Plastoquinone-9 [chloroplast] -> O2, oxygen [chloroplast] + 4 H+, proton [thylakoidLumen] + 2 Plastoquinol-9 [chloroplast] | several | 1.10.3.9 | ATZin9_CG10140 and ATZin9_CG10200 and ATZin9_CG10330 and ATZin9_CG10540 and AtCg00070 and AtCg00080 and AtCg00220 and AtCg00270 and AtCg00300 and AtCg00550 and AtCg00560 and AtCg00570 and AtCg00580 and AtCg00690 and AtCg00700 and ATZin9_1G15510 and ATZin9_1G42340 and ATZin9_1G59980 and ATZin9_1G70640 and ATZin9_2G15290 and ATZin9_2G30920 and ATZin9_3G30300 and ATZin9_3G46220 and ATZin9_4G28790 | -
photosystem II | 2 H2O, water [chloroplast] + 4 H+, proton [chloroplast] + 4 Photon [chloroplast] + 2 Plastoquinone-9 [chloroplast] -> O2, oxygen [chloroplast] + 4 H+, proton [thylakoidLumen] + 2 Plastoquinol-9 [chloroplast] | several | 1.10.3.9 | ATZin9_CG10140 and ATZin9_CG10200 and ATZin9_CG10320 and ATZin9_CG10550 and AtCg00070 and AtCg00080 and AtCg00220 and AtCg00270 and AtCg00300 and AtCg00550 and AtCg00560 and AtCg00570 and AtCg00580 and AtCg00690 and AtCg00700 and ATZin9_1G15510 and ATZin9_1G42340 and ATZin9_1G59980 and ATZin9_1G70640 and ATZin9_2G15290 and ATZin9_2G30920 and ATZin9_3G30300 and ATZin9_3G46220 and ATZin9_4G28790 | -
photosystem II | 2 H2O, water [chloroplast] + 4 H+, proton [chloroplast] + 4 Photon [chloroplast] + 2 Plastoquinone-9 [chloroplast] -> O2, oxygen [chloroplast] + 4 H+, proton [thylakoidLumen] + 2 Plastoquinol-9 [chloroplast] | several | 1.10.3.9 | ATZin9_CG10040 and ATZin9_CG10320 and ATZin9_CG10330 and ATZin9_CG10440 and AtCg00070 and AtCg00080 and AtCg00220 and AtCg00270 and AtCg00300 and AtCg00550 and AtCg00560 and AtCg00570 and AtCg00580 and AtCg00690 and AtCg00700 and ATZin9_1G15510 and ATZin9_1G42340 and ATZin9_1G59980 and ATZin9_1G70640 and ATZin9_2G15290 and ATZin9_2G30920 and ATZin9_3G30300 and ATZin9_3G46220 and ATZin9_4G28790 | -
photosystem II | 2 H2O, water [chloroplast] + 4 H+, proton [chloroplast] + 4 Photon [chloroplast] + 2 Plastoquinone-9 [chloroplast] -> O2, oxygen [chloroplast] + 4 H+, proton [thylakoidLumen] + 2 Plastoquinol-9 [chloroplast] | several | 1.10.3.9 | ATZin9_CG10040 and ATZin9_CG10200 and ATZin9_CG10330 and ATZin9_CG10540 and AtCg00070 and AtCg00080 and AtCg00220 and AtCg00270 and AtCg00300 and AtCg00550 and AtCg00560 and AtCg00570 and AtCg00580 and AtCg00690 and AtCg00700 and ATZin9_1G15510 and ATZin9_1G42340 and ATZin9_1G59980 and ATZin9_1G70640 and ATZin9_2G15290 and ATZin9_2G30920 and ATZin9_3G30300 and ATZin9_3G46220 and ATZin9_4G28790 | -
photosystem II | 2 H2O, water [chloroplast] + 4 H+, proton [chloroplast] + 4 Photon [chloroplast] + 2 Plastoquinone-9 [chloroplast] -> O2, oxygen [chloroplast] + 4 H+, proton [thylakoidLumen] + 2 Plastoquinol-9 [chloroplast] | several | 1.10.3.9 | ATZin9_CG10040 and ATZin9_CG10200 and ATZin9_CG10320 and ATZin9_CG10550 and AtCg00070 and AtCg00080 and AtCg00220 and AtCg00270 and AtCg00300 and AtCg00550 and AtCg00560 and AtCg00570 and AtCg00580 and AtCg00690 and AtCg00700 and ATZin9_1G15510 and ATZin9_1G42340 and ATZin9_1G59980 and ATZin9_1G70640 and ATZin9_2G15290 and ATZin9_2G30920 and ATZin9_3G30300 and ATZin9_3G46220 and ATZin9_4G28790 | -
photosystem II | 2 H2O, water [chloroplast] + 4 H+, proton [chloroplast] + 4 Photon [chloroplast] + 2 Plastoquinone-9 [chloroplast] -> O2, oxygen [chloroplast] + 4 H+, proton [thylakoidLumen] + 2 Plastoquinol-9 [chloroplast] | several | 1.10.3.9 | ATZin9_CG10140 and ATZin9_CG10200 and ATZin9_CG10320 and ATZin9_CG10330 and AtCg00070 and AtCg00080 and AtCg00220 and AtCg00270 and AtCg00300 and AtCg00550 and AtCg00560 and AtCg00570 and AtCg00580 and AtCg00690 and AtCg00700 and ATZin9_1G15510 and ATZin9_1G42340 and ATZin9_1G59980 and ATZin9_1G70640 and ATZin9_2G15290 and ATZin9_2G30920 and ATZin9_3G30300 and ATZin9_3G46220 and ATZin9_4G28790 | -
photosystem II | 2 H2O, water [chloroplast] + 4 H+, proton [chloroplast] + 4 Photon [chloroplast] + 2 Plastoquinone-9 [chloroplast] -> O2, oxygen [chloroplast] + 4 H+, proton [thylakoidLumen] + 2 Plastoquinol-9 [chloroplast] | several | 1.10.3.9 | ATZin9_CG10040 and ATZin9_CG10200 and ATZin9_CG10320 and ATZin9_CG10330 and AtCg00070 and AtCg00080 and AtCg00220 and AtCg00270 and AtCg00300 and AtCg00550 and AtCg00560 and AtCg00570 and AtCg00580 and AtCg00690 and AtCg00700 and ATZin9_1G15510 and ATZin9_1G42340 and ATZin9_1G59980 and ATZin9_1G70640 and ATZin9_2G15290 and ATZin9_2G30920 and ATZin9_3G30300 and ATZin9_3G46220 and ATZin9_4G28790 | -
photosystem II | 2 H2O, water [chloroplast] + 4 H+, proton [chloroplast] + 4 Photon [chloroplast] + 2 Plastoquinone-9 [chloroplast] -> O2, oxygen [chloroplast] + 4 H+, proton [thylakoidLumen] + 2 Plastoquinol-9 [chloroplast] | several | 1.10.3.9 | ATZin9_CG10440 and ATZin9_CG10860 and ATZin9_CG10870 and ATZin9_CG11200 and AtCg00070 and AtCg00080 and AtCg00220 and AtCg00270 and AtCg00300 and AtCg00550 and AtCg00560 and AtCg00570 and AtCg00580 and AtCg00690 and AtCg00700 and ATZin9_1G15510 and ATZin9_1G42340 and ATZin9_1G59980 and ATZin9_1G70640 and ATZin9_2G15290 and ATZin9_2G30920 and ATZin9_3G30300 and ATZin9_4G28790 and ATZin9_5G64690 | -
photosystem II | 2 H2O, water [chloroplast] + 4 H+, proton [chloroplast] + 4 Photon [chloroplast] + 2 Plastoquinone-9 [chloroplast] -> O2, oxygen [chloroplast] + 4 H+, proton [thylakoidLumen] + 2 Plastoquinol-9 [chloroplast] | several | 1.10.3.9 | ATZin9_CG10330 and ATZin9_CG10440 and ATZin9_CG10860 and ATZin9_CG11140 and AtCg00070 and AtCg00080 and AtCg00220 and AtCg00270 and AtCg00300 and AtCg00550 and AtCg00560 and AtCg00570 and AtCg00580 and AtCg00690 and AtCg00700 and ATZin9_1G15510 and ATZin9_1G42340 and ATZin9_1G59980 and ATZin9_1G70640 and ATZin9_2G15290 and ATZin9_2G30920 and ATZin9_3G30300 and ATZin9_4G28790 and ATZin9_5G64690 | -
photosystem II | 2 H2O, water [chloroplast] + 4 H+, proton [chloroplast] + 4 Photon [chloroplast] + 2 Plastoquinone-9 [chloroplast] -> O2, oxygen [chloroplast] + 4 H+, proton [thylakoidLumen] + 2 Plastoquinol-9 [chloroplast] | several | 1.10.3.9 | ATZin9_CG10440 and ATZin9_CG10930 and ATZin9_CG10940 and ATZin9_CG11200 and AtCg00070 and AtCg00080 and AtCg00220 and AtCg00270 and AtCg00300 and AtCg00550 and AtCg00560 and AtCg00570 and AtCg00580 and AtCg00690 and AtCg00700 and ATZin9_1G15510 and ATZin9_1G42340 and ATZin9_1G59980 and ATZin9_1G70640 and ATZin9_2G15290 and ATZin9_2G30920 and ATZin9_3G30300 and ATZin9_3G46220 and ATZin9_4G14790 | -
photosystem II | 2 H2O, water [chloroplast] + 4 H+, proton [chloroplast] + 4 Photon [chloroplast] + 2 Plastoquinone-9 [chloroplast] -> O2, oxygen [chloroplast] + 4 H+, proton [thylakoidLumen] + 2 Plastoquinol-9 [chloroplast] | several | 1.10.3.9 | ATZin9_CG10440 and ATZin9_CG10930 and ATZin9_CG10940 and ATZin9_CG11140 and AtCg00070 and AtCg00080 and AtCg00220 and AtCg00270 and AtCg00300 and AtCg00550 and AtCg00560 and AtCg00570 and AtCg00580 and AtCg00690 and AtCg00700 and ATZin9_1G15510 and ATZin9_1G42340 and ATZin9_1G59980 and ATZin9_1G70640 and ATZin9_2G15290 and ATZin9_2G30920 and ATZin9_3G30300 and ATZin9_3G46220 and ATZin9_4G14790 | -
photosystem II | 2 H2O, water [chloroplast] + 4 H+, proton [chloroplast] + 4 Photon [chloroplast] + 2 Plastoquinone-9 [chloroplast] -> O2, oxygen [chloroplast] + 4 H+, proton [thylakoidLumen] + 2 Plastoquinol-9 [chloroplast] | several | 1.10.3.9 | ATZin9_CG10440 and ATZin9_CG10870 and ATZin9_CG10930 and ATZin9_CG11200 and AtCg00070 and AtCg00080 and AtCg00220 and AtCg00270 and AtCg00300 and AtCg00550 and AtCg00560 and AtCg00570 and AtCg00580 and AtCg00690 and AtCg00700 and ATZin9_1G15510 and ATZin9_1G42340 and ATZin9_1G59980 and ATZin9_1G70640 and ATZin9_2G15290 and ATZin9_2G30920 and ATZin9_3G30300 and ATZin9_3G46220 and ATZin9_4G14790 | -
photosystem II | 2 H2O, water [chloroplast] + 4 H+, proton [chloroplast] + 4 Photon [chloroplast] + 2 Plastoquinone-9 [chloroplast] -> O2, oxygen [chloroplast] + 4 H+, proton [thylakoidLumen] + 2 Plastoquinol-9 [chloroplast] | several | 1.10.3.9 | ATZin9_CG10440 and ATZin9_CG10860 and ATZin9_CG10940 and ATZin9_CG11200 and AtCg00070 and AtCg00080 and AtCg00220 and AtCg00270 and AtCg00300 and AtCg00550 and AtCg00560 and AtCg00570 and AtCg00580 and AtCg00690 and AtCg00700 and ATZin9_1G15510 and ATZin9_1G42340 and ATZin9_1G59980 and ATZin9_1G70640 and ATZin9_2G15290 and ATZin9_2G30920 and ATZin9_3G30300 and ATZin9_3G46220 and ATZin9_4G14790 | -
photosystem II | 2 H2O, water [chloroplast] + 4 H+, proton [chloroplast] + 4 Photon [chloroplast] + 2 Plastoquinone-9 [chloroplast] -> O2, oxygen [chloroplast] + 4 H+, proton [thylakoidLumen] + 2 Plastoquinol-9 [chloroplast] | several | 1.10.3.9 | ATZin9_CG10440 and ATZin9_CG10870 and ATZin9_CG10930 and ATZin9_CG11140 and AtCg00070 and AtCg00080 and AtCg00220 and AtCg00270 and AtCg00300 and AtCg00550 and AtCg00560 and AtCg00570 and AtCg00580 and AtCg00690 and AtCg00700 and ATZin9_1G15510 and ATZin9_1G42340 and ATZin9_1G59980 and ATZin9_1G70640 and ATZin9_2G15290 and ATZin9_2G30920 and ATZin9_3G30300 and ATZin9_3G46220 and ATZin9_4G14790 | -
photosystem II | 2 H2O, water [chloroplast] + 4 H+, proton [chloroplast] + 4 Photon [chloroplast] + 2 Plastoquinone-9 [chloroplast] -> O2, oxygen [chloroplast] + 4 H+, proton [thylakoidLumen] + 2 Plastoquinol-9 [chloroplast] | several | 1.10.3.9 | ATZin9_CG10440 and ATZin9_CG10860 and ATZin9_CG10940 and ATZin9_CG11140 and AtCg00070 and AtCg00080 and AtCg00220 and AtCg00270 and AtCg00300 and AtCg00550 and AtCg00560 and AtCg00570 and AtCg00580 and AtCg00690 and AtCg00700 and ATZin9_1G15510 and ATZin9_1G42340 and ATZin9_1G59980 and ATZin9_1G70640 and ATZin9_2G15290 and ATZin9_2G30920 and ATZin9_3G30300 and ATZin9_3G46220 and ATZin9_4G14790 | -
photosystem II | 2 H2O, water [chloroplast] + 4 H+, proton [chloroplast] + 4 Photon [chloroplast] + 2 Plastoquinone-9 [chloroplast] -> O2, oxygen [chloroplast] + 4 H+, proton [thylakoidLumen] + 2 Plastoquinol-9 [chloroplast] | several | 1.10.3.9 | ATZin9_CG10440 and ATZin9_CG10860 and ATZin9_CG10870 and ATZin9_CG11200 and AtCg00070 and AtCg00080 and AtCg00220 and AtCg00270 and AtCg00300 and AtCg00550 and AtCg00560 and AtCg00570 and AtCg00580 and AtCg00690 and AtCg00700 and ATZin9_1G15510 and ATZin9_1G42340 and ATZin9_1G59980 and ATZin9_1G70640 and ATZin9_2G15290 and ATZin9_2G30920 and ATZin9_3G30300 and ATZin9_3G46220 and ATZin9_4G14790 | -
photosystem II | 2 H2O, water [chloroplast] + 4 H+, proton [chloroplast] + 4 Photon [chloroplast] + 2 Plastoquinone-9 [chloroplast] -> O2, oxygen [chloroplast] + 4 H+, proton [thylakoidLumen] + 2 Plastoquinol-9 [chloroplast] | several | 1.10.3.9 | ATZin9_CG10440 and ATZin9_CG10800 and ATZin9_CG10930 and ATZin9_CG11200 and AtCg00070 and AtCg00080 and AtCg00220 and AtCg00270 and AtCg00300 and AtCg00550 and AtCg00560 and AtCg00570 and AtCg00580 and AtCg00690 and AtCg00700 and ATZin9_1G15510 and ATZin9_1G42340 and ATZin9_1G59980 and ATZin9_1G70640 and ATZin9_2G15290 and ATZin9_2G30920 and ATZin9_3G30300 and ATZin9_3G46220 and ATZin9_4G14790 | -
photosystem II | 2 H2O, water [chloroplast] + 4 H+, proton [chloroplast] + 4 Photon [chloroplast] + 2 Plastoquinone-9 [chloroplast] -> O2, oxygen [chloroplast] + 4 H+, proton [thylakoidLumen] + 2 Plastoquinol-9 [chloroplast] | several | 1.10.3.9 | ATZin9_CG10440 and ATZin9_CG10790 and ATZin9_CG10940 and ATZin9_CG11200 and AtCg00070 and AtCg00080 and AtCg00220 and AtCg00270 and AtCg00300 and AtCg00550 and AtCg00560 and AtCg00570 and AtCg00580 and AtCg00690 and AtCg00700 and ATZin9_1G15510 and ATZin9_1G42340 and ATZin9_1G59980 and ATZin9_1G70640 and ATZin9_2G15290 and ATZin9_2G30920 and ATZin9_3G30300 and ATZin9_3G46220 and ATZin9_4G14790 | -
photosystem II | 2 H2O, water [chloroplast] + 4 H+, proton [chloroplast] + 4 Photon [chloroplast] + 2 Plastoquinone-9 [chloroplast] -> O2, oxygen [chloroplast] + 4 H+, proton [thylakoidLumen] + 2 Plastoquinol-9 [chloroplast] | several | 1.10.3.9 | ATZin9_CG10440 and ATZin9_CG10860 and ATZin9_CG10870 and ATZin9_CG11140 and AtCg00070 and AtCg00080 and AtCg00220 and AtCg00270 and AtCg00300 and AtCg00550 and AtCg00560 and AtCg00570 and AtCg00580 and AtCg00690 and AtCg00700 and ATZin9_1G15510 and ATZin9_1G42340 and ATZin9_1G59980 and ATZin9_1G70640 and ATZin9_2G15290 and ATZin9_2G30920 and ATZin9_3G30300 and ATZin9_3G46220 and ATZin9_4G14790 | -
photosystem II | 2 H2O, water [chloroplast] + 4 H+, proton [chloroplast] + 4 Photon [chloroplast] + 2 Plastoquinone-9 [chloroplast] -> O2, oxygen [chloroplast] + 4 H+, proton [thylakoidLumen] + 2 Plastoquinol-9 [chloroplast] | several | 1.10.3.9 | ATZin9_CG10320 and ATZin9_CG10440 and ATZin9_CG10870 and ATZin9_CG11140 and AtCg00070 and AtCg00080 and AtCg00220 and AtCg00270 and AtCg00300 and AtCg00550 and AtCg00560 and AtCg00570 and AtCg00580 and AtCg00690 and AtCg00700 and ATZin9_1G15510 and ATZin9_1G42340 and ATZin9_1G59980 and ATZin9_1G70640 and ATZin9_2G15290 and ATZin9_2G30920 and ATZin9_3G30300 and ATZin9_4G28790 and ATZin9_5G64690 | -
photosystem II | 2 H2O, water [chloroplast] + 4 H+, proton [chloroplast] + 4 Photon [chloroplast] + 2 Plastoquinone-9 [chloroplast] -> O2, oxygen [chloroplast] + 4 H+, proton [thylakoidLumen] + 2 Plastoquinol-9 [chloroplast] | several | 1.10.3.9 | ATZin9_CG10440 and ATZin9_CG10800 and ATZin9_CG10930 and ATZin9_CG11140 and AtCg00070 and AtCg00080 and AtCg00220 and AtCg00270 and AtCg00300 and AtCg00550 and AtCg00560 and AtCg00570 and AtCg00580 and AtCg00690 and AtCg00700 and ATZin9_1G15510 and ATZin9_1G42340 and ATZin9_1G59980 and ATZin9_1G70640 and ATZin9_2G15290 and ATZin9_2G30920 and ATZin9_3G30300 and ATZin9_3G46220 and ATZin9_4G14790 | -
photosystem II | 2 H2O, water [chloroplast] + 4 H+, proton [chloroplast] + 4 Photon [chloroplast] + 2 Plastoquinone-9 [chloroplast] -> O2, oxygen [chloroplast] + 4 H+, proton [thylakoidLumen] + 2 Plastoquinol-9 [chloroplast] | several | 1.10.3.9 | ATZin9_CG10440 and ATZin9_CG10790 and ATZin9_CG10940 and ATZin9_CG11140 and AtCg00070 and AtCg00080 and AtCg00220 and AtCg00270 and AtCg00300 and AtCg00550 and AtCg00560 and AtCg00570 and AtCg00580 and AtCg00690 and AtCg00700 and ATZin9_1G15510 and ATZin9_1G42340 and ATZin9_1G59980 and ATZin9_1G70640 and ATZin9_2G15290 and ATZin9_2G30920 and ATZin9_3G30300 and ATZin9_3G46220 and ATZin9_4G14790 | -
photosystem II | 2 H2O, water [chloroplast] + 4 H+, proton [chloroplast] + 4 Photon [chloroplast] + 2 Plastoquinone-9 [chloroplast] -> O2, oxygen [chloroplast] + 4 H+, proton [thylakoidLumen] + 2 Plastoquinol-9 [chloroplast] | several | 1.10.3.9 | ATZin9_CG10440 and ATZin9_CG10800 and ATZin9_CG10860 and ATZin9_CG11200 and AtCg00070 and AtCg00080 and AtCg00220 and AtCg00270 and AtCg00300 and AtCg00550 and AtCg00560 and AtCg00570 and AtCg00580 and AtCg00690 and AtCg00700 and ATZin9_1G15510 and ATZin9_1G42340 and ATZin9_1G59980 and ATZin9_1G70640 and ATZin9_2G15290 and ATZin9_2G30920 and ATZin9_3G30300 and ATZin9_3G46220 and ATZin9_4G14790 | -
photosystem II | 2 H2O, water [chloroplast] + 4 H+, proton [chloroplast] + 4 Photon [chloroplast] + 2 Plastoquinone-9 [chloroplast] -> O2, oxygen [chloroplast] + 4 H+, proton [thylakoidLumen] + 2 Plastoquinol-9 [chloroplast] | several | 1.10.3.9 | ATZin9_CG10440 and ATZin9_CG10790 and ATZin9_CG10870 and ATZin9_CG11200 and AtCg00070 and AtCg00080 and AtCg00220 and AtCg00270 and AtCg00300 and AtCg00550 and AtCg00560 and AtCg00570 and AtCg00580 and AtCg00690 and AtCg00700 and ATZin9_1G15510 and ATZin9_1G42340 and ATZin9_1G59980 and ATZin9_1G70640 and ATZin9_2G15290 and ATZin9_2G30920 and ATZin9_3G30300 and ATZin9_3G46220 and ATZin9_4G14790 | -
photosystem II | 2 H2O, water [chloroplast] + 4 H+, proton [chloroplast] + 4 Photon [chloroplast] + 2 Plastoquinone-9 [chloroplast] -> O2, oxygen [chloroplast] + 4 H+, proton [thylakoidLumen] + 2 Plastoquinol-9 [chloroplast] | several | 1.10.3.9 | ATZin9_CG10200 and ATZin9_CG10930 and ATZin9_CG10940 and ATZin9_CG11200 and AtCg00070 and AtCg00080 and AtCg00220 and AtCg00270 and AtCg00300 and AtCg00550 and AtCg00560 and AtCg00570 and AtCg00580 and AtCg00690 and AtCg00700 and ATZin9_1G15510 and ATZin9_1G42340 and ATZin9_1G59980 and ATZin9_1G70640 and ATZin9_2G15290 and ATZin9_2G30920 and ATZin9_3G30300 and ATZin9_3G46220 and ATZin9_4G14790 | -
photosystem II | 2 H2O, water [chloroplast] + 4 H+, proton [chloroplast] + 4 Photon [chloroplast] + 2 Plastoquinone-9 [chloroplast] -> O2, oxygen [chloroplast] + 4 H+, proton [thylakoidLumen] + 2 Plastoquinol-9 [chloroplast] | several | 1.10.3.9 | ATZin9_CG10440 and ATZin9_CG10800 and ATZin9_CG10860 and ATZin9_CG11140 and AtCg00070 and AtCg00080 and AtCg00220 and AtCg00270 and AtCg00300 and AtCg00550 and AtCg00560 and AtCg00570 and AtCg00580 and AtCg00690 and AtCg00700 and ATZin9_1G15510 and ATZin9_1G42340 and ATZin9_1G59980 and ATZin9_1G70640 and ATZin9_2G15290 and ATZin9_2G30920 and ATZin9_3G30300 and ATZin9_3G46220 and ATZin9_4G14790 | -
photosystem II | 2 H2O, water [chloroplast] + 4 H+, proton [chloroplast] + 4 Photon [chloroplast] + 2 Plastoquinone-9 [chloroplast] -> O2, oxygen [chloroplast] + 4 H+, proton [thylakoidLumen] + 2 Plastoquinol-9 [chloroplast] | several | 1.10.3.9 | ATZin9_CG10440 and ATZin9_CG10790 and ATZin9_CG10870 and ATZin9_CG11140 and AtCg00070 and AtCg00080 and AtCg00220 and AtCg00270 and AtCg00300 and AtCg00550 and AtCg00560 and AtCg00570 and AtCg00580 and AtCg00690 and AtCg00700 and ATZin9_1G15510 and ATZin9_1G42340 and ATZin9_1G59980 and ATZin9_1G70640 and ATZin9_2G15290 and ATZin9_2G30920 and ATZin9_3G30300 and ATZin9_3G46220 and ATZin9_4G14790 | -
photosystem II | 2 H2O, water [chloroplast] + 4 H+, proton [chloroplast] + 4 Photon [chloroplast] + 2 Plastoquinone-9 [chloroplast] -> O2, oxygen [chloroplast] + 4 H+, proton [thylakoidLumen] + 2 Plastoquinol-9 [chloroplast] | several | 1.10.3.9 | ATZin9_CG10440 and ATZin9_CG10790 and ATZin9_CG10800 and ATZin9_CG11200 and AtCg00070 and AtCg00080 and AtCg00220 and AtCg00270 and AtCg00300 and AtCg00550 and AtCg00560 and AtCg00570 and AtCg00580 and AtCg00690 and AtCg00700 and ATZin9_1G15510 and ATZin9_1G42340 and ATZin9_1G59980 and ATZin9_1G70640 and ATZin9_2G15290 and ATZin9_2G30920 and ATZin9_3G30300 and ATZin9_3G46220 and ATZin9_4G14790 | -
photosystem II | 2 H2O, water [chloroplast] + 4 H+, proton [chloroplast] + 4 Photon [chloroplast] + 2 Plastoquinone-9 [chloroplast] -> O2, oxygen [chloroplast] + 4 H+, proton [thylakoidLumen] + 2 Plastoquinol-9 [chloroplast] | several | 1.10.3.9 | ATZin9_CG10200 and ATZin9_CG10930 and ATZin9_CG10940 and ATZin9_CG11140 and AtCg00070 and AtCg00080 and AtCg00220 and AtCg00270 and AtCg00300 and AtCg00550 and AtCg00560 and AtCg00570 and AtCg00580 and AtCg00690 and AtCg00700 and ATZin9_1G15510 and ATZin9_1G42340 and ATZin9_1G59980 and ATZin9_1G70640 and ATZin9_2G15290 and ATZin9_2G30920 and ATZin9_3G30300 and ATZin9_3G46220 and ATZin9_4G14790 | -
photosystem II | 2 H2O, water [chloroplast] + 4 H+, proton [chloroplast] + 4 Photon [chloroplast] + 2 Plastoquinone-9 [chloroplast] -> O2, oxygen [chloroplast] + 4 H+, proton [thylakoidLumen] + 2 Plastoquinol-9 [chloroplast] | several | 1.10.3.9 | ATZin9_CG10200 and ATZin9_CG10870 and ATZin9_CG10930 and ATZin9_CG11200 and AtCg00070 and AtCg00080 and AtCg00220 and AtCg00270 and AtCg00300 and AtCg00550 and AtCg00560 and AtCg00570 and AtCg00580 and AtCg00690 and AtCg00700 and ATZin9_1G15510 and ATZin9_1G42340 and ATZin9_1G59980 and ATZin9_1G70640 and ATZin9_2G15290 and ATZin9_2G30920 and ATZin9_3G30300 and ATZin9_3G46220 and ATZin9_4G14790 | -
photosystem II | 2 H2O, water [chloroplast] + 4 H+, proton [chloroplast] + 4 Photon [chloroplast] + 2 Plastoquinone-9 [chloroplast] -> O2, oxygen [chloroplast] + 4 H+, proton [thylakoidLumen] + 2 Plastoquinol-9 [chloroplast] | several | 1.10.3.9 | ATZin9_CG10330 and ATZin9_CG10440 and ATZin9_CG10790 and ATZin9_CG11200 and AtCg00070 and AtCg00080 and AtCg00220 and AtCg00270 and AtCg00300 and AtCg00550 and AtCg00560 and AtCg00570 and AtCg00580 and AtCg00690 and AtCg00700 and ATZin9_1G15510 and ATZin9_1G42340 and ATZin9_1G59980 and ATZin9_1G70640 and ATZin9_2G15290 and ATZin9_2G30920 and ATZin9_3G30300 and ATZin9_4G28790 and ATZin9_5G64690 | -
photosystem II | 2 H2O, water [chloroplast] + 4 H+, proton [chloroplast] + 4 Photon [chloroplast] + 2 Plastoquinone-9 [chloroplast] -> O2, oxygen [chloroplast] + 4 H+, proton [thylakoidLumen] + 2 Plastoquinol-9 [chloroplast] | several | 1.10.3.9 | ATZin9_CG10200 and ATZin9_CG10860 and ATZin9_CG10940 and ATZin9_CG11200 and AtCg00070 and AtCg00080 and AtCg00220 and AtCg00270 and AtCg00300 and AtCg00550 and AtCg00560 and AtCg00570 and AtCg00580 and AtCg00690 and AtCg00700 and ATZin9_1G15510 and ATZin9_1G42340 and ATZin9_1G59980 and ATZin9_1G70640 and ATZin9_2G15290 and ATZin9_2G30920 and ATZin9_3G30300 and ATZin9_3G46220 and ATZin9_4G14790 | -
photosystem II | 2 H2O, water [chloroplast] + 4 H+, proton [chloroplast] + 4 Photon [chloroplast] + 2 Plastoquinone-9 [chloroplast] -> O2, oxygen [chloroplast] + 4 H+, proton [thylakoidLumen] + 2 Plastoquinol-9 [chloroplast] | several | 1.10.3.9 | ATZin9_CG10440 and ATZin9_CG10790 and ATZin9_CG10800 and ATZin9_CG11140 and AtCg00070 and AtCg00080 and AtCg00220 and AtCg00270 and AtCg00300 and AtCg00550 and AtCg00560 and AtCg00570 and AtCg00580 and AtCg00690 and AtCg00700 and ATZin9_1G15510 and ATZin9_1G42340 and ATZin9_1G59980 and ATZin9_1G70640 and ATZin9_2G15290 and ATZin9_2G30920 and ATZin9_3G30300 and ATZin9_3G46220 and ATZin9_4G14790 | -
photosystem II | 2 H2O, water [chloroplast] + 4 H+, proton [chloroplast] + 4 Photon [chloroplast] + 2 Plastoquinone-9 [chloroplast] -> O2, oxygen [chloroplast] + 4 H+, proton [thylakoidLumen] + 2 Plastoquinol-9 [chloroplast] | several | 1.10.3.9 | ATZin9_CG10200 and ATZin9_CG10870 and ATZin9_CG10930 and ATZin9_CG11140 and AtCg00070 and AtCg00080 and AtCg00220 and AtCg00270 and AtCg00300 and AtCg00550 and AtCg00560 and AtCg00570 and AtCg00580 and AtCg00690 and AtCg00700 and ATZin9_1G15510 and ATZin9_1G42340 and ATZin9_1G59980 and ATZin9_1G70640 and ATZin9_2G15290 and ATZin9_2G30920 and ATZin9_3G30300 and ATZin9_3G46220 and ATZin9_4G14790 | -
photosystem II | 2 H2O, water [chloroplast] + 4 H+, proton [chloroplast] + 4 Photon [chloroplast] + 2 Plastoquinone-9 [chloroplast] -> O2, oxygen [chloroplast] + 4 H+, proton [thylakoidLumen] + 2 Plastoquinol-9 [chloroplast] | several | 1.10.3.9 | ATZin9_CG10200 and ATZin9_CG10860 and ATZin9_CG10940 and ATZin9_CG11140 and AtCg00070 and AtCg00080 and AtCg00220 and AtCg00270 and AtCg00300 and AtCg00550 and AtCg00560 and AtCg00570 and AtCg00580 and AtCg00690 and AtCg00700 and ATZin9_1G15510 and ATZin9_1G42340 and ATZin9_1G59980 and ATZin9_1G70640 and ATZin9_2G15290 and ATZin9_2G30920 and ATZin9_3G30300 and ATZin9_3G46220 and ATZin9_4G14790 | -
photosystem II | 2 H2O, water [chloroplast] + 4 H+, proton [chloroplast] + 4 Photon [chloroplast] + 2 Plastoquinone-9 [chloroplast] -> O2, oxygen [chloroplast] + 4 H+, proton [thylakoidLumen] + 2 Plastoquinol-9 [chloroplast] | several | 1.10.3.9 | ATZin9_CG10200 and ATZin9_CG10860 and ATZin9_CG10870 and ATZin9_CG11200 and AtCg00070 and AtCg00080 and AtCg00220 and AtCg00270 and AtCg00300 and AtCg00550 and AtCg00560 and AtCg00570 and AtCg00580 and AtCg00690 and AtCg00700 and ATZin9_1G15510 and ATZin9_1G42340 and ATZin9_1G59980 and ATZin9_1G70640 and ATZin9_2G15290 and ATZin9_2G30920 and ATZin9_3G30300 and ATZin9_3G46220 and ATZin9_4G14790 | -
photosystem II | 2 H2O, water [chloroplast] + 4 H+, proton [chloroplast] + 4 Photon [chloroplast] + 2 Plastoquinone-9 [chloroplast] -> O2, oxygen [chloroplast] + 4 H+, proton [thylakoidLumen] + 2 Plastoquinol-9 [chloroplast] | several | 1.10.3.9 | ATZin9_CG10200 and ATZin9_CG10800 and ATZin9_CG10930 and ATZin9_CG11200 and AtCg00070 and AtCg00080 and AtCg00220 and AtCg00270 and AtCg00300 and AtCg00550 and AtCg00560 and AtCg00570 and AtCg00580 and AtCg00690 and AtCg00700 and ATZin9_1G15510 and ATZin9_1G42340 and ATZin9_1G59980 and ATZin9_1G70640 and ATZin9_2G15290 and ATZin9_2G30920 and ATZin9_3G30300 and ATZin9_3G46220 and ATZin9_4G14790 | -

Subsystem: Lightreactions